Fatty acid oxidation in an organism or community that the file does not name
Subsystem of Leaf374 (apachecolab/GEM-Generation-Pipeline), a genome-scale metabolic model of an organism or community that the file does not name. It holds 25 reactions and 17 genes.

reaction | equation | compartment | EC | gene rule | PMID
3-cis-2-trans-enoyl-CoA isomerase | Tetradecenoyl-CoA (n-C14:1CoA) <-> Trans-Tetradec-2-enoyl-CoA | cytosol | 5.3.3.8 | WP_056863942.1 or WP_228941471.1 or WP_228942520.1 | -
Decanoate transport via diffusion (extracellular to periplasm) | Decanoate (n-C10:0) [extracellular space] <-> Decanoate (n-C10:0) [periplasm] | several | - | - | -
Fatty-acyl-ACP hydrolase | H_2O + Cis-tetradec-7-enoyl-[acyl-carrier protein] (n-C14:1) -> Acyl carrier protein + H+ + Tetradecenoate (n-C14:1) | cytosol | 3.1.2.14 | WP_228942333.1 | -
Malonyl-CoA-ACP transacylase | Acyl carrier protein + Malonyl CoA <-> Coenzyme A + Malonyl-[acyl-carrier protein] | cytosol | 2.3.1.-, 2.3.1.0, 2.3.1.39, 2.3.1.85, 2.3.1.86 | WP_056864248.1 or WP_056903930.1 or WP_228942333.1 | -
Fatty-acyl-ACP hydrolase | H_2O + Cis-hexadec-9-enoyl-[acyl-carrier protein] (n-C16:1) -> Acyl carrier protein + H+ + Hexadecenoate (n-C16:1) | cytosol | 3.1.2.14 | WP_228942333.1 | -
Fatty acid  CoA ligase  hexadecenoate | ATP + Coenzyme A + Hexadecenoate (n-C16:1) -> AMP + Hexadecenoyl-CoA (n-C16:1CoA) + Diphosphate | cytosol | - | WP_056903332.1 or WP_228941293.1 | -
3-cis-2-trans-enoyl-CoA isomerase | Hexadecenoyl-CoA (n-C16:1CoA) <-> Trans-Hexadec-2-enoyl-CoA | cytosol | 5.3.3.8 | WP_056863942.1 or WP_228941471.1 or WP_228942520.1 | -
Fatty-acyl-ACP hydrolase | H_2O + Octanoyl-ACP (n-C8:0ACP) -> Acyl carrier protein + H+ + Octanoate (n-C8:0) | cytosol | 3.1.2.21 | - | -
Fatty-acid-CoA thioesterase (octadecanoate) | H_2O + Stearoyl-CoA (n-C18:0CoA) -> Coenzyme A + H+ + Octadecanoate (n-C18:0) | cytosol | 3.1.2.2 | WP_056864296.1 or WP_228942097.1 | -
Fatty acid  CoA ligase  tetradecanoate | ATP + Coenzyme A + Tetradecanoate (n-C14:0) -> AMP + Diphosphate + Tetradecanoyl-CoA (n-C14:0CoA) | cytosol | - | WP_056903332.1 or WP_228941293.1 | -
Acetyl-CoA C-acyltransferase (tetradecanoyl-CoA) (r) | Acetyl-CoA + Tetradecanoyl-CoA (n-C14:0CoA) <-> 3-Oxohexadecanoyl-CoA + Coenzyme A | cytosol | 2.3.1.155, 2.3.1.16, 2.3.1.9 | WP_056905176.1 | -
Formate dehydrogenase | Formate + Nicotinamide adenine dinucleotide -> CO_2 + Nicotinamide adenine dinucleotide - reduced | cytosol | 1.2.1.2 | WP_056863880.1 or (WP_056864471.1 and WP_082500468.1) | -
Acetyl-CoA C-acyltransferase (butanoyl-CoA) (r) | Acetyl-CoA + Butanoyl-CoA <-> 3-Oxohexanoyl-CoA + Coenzyme A | cytosol | 2.3.1.16, 2.3.1.9 | WP_056905176.1 | -
Acetyl-CoA C-acyltransferase (hexanoyl-CoA) (r) | Acetyl-CoA + Hexanoyl-CoA (n-C6:0CoA) <-> 3-Oxooctanoyl-CoA + Coenzyme A | cytosol | 2.3.1.9 | WP_056905176.1 | -
Acetyl-CoA C-acyltransferase (octanoyl-CoA) (r) | Acetyl-CoA + Octanoyl-CoA (n-C8:0CoA) <-> 3-Oxodecanoyl-CoA + Coenzyme A | cytosol | 2.3.1.16, 2.3.1.9 | WP_056905176.1 | -
Acetyl-CoA C-acyltransferase (decanoyl-CoA) (r) | Acetyl-CoA + Decanoyl-CoA (n-C10:0CoA) <-> 3-Oxododecanoyl-CoA + Coenzyme A | cytosol | 2.3.1.9 | WP_056905176.1 | -
Acetyl CoA C acyltransferase  decanoyl CoA | Acetyl-CoA + Decanoyl CoA <-> 3-Oxododecanoyl-CoA + Coenzyme A | cytosol | 2.3.1.16 | - | -
Acetyl-CoA C-acyltransferase (dodecanoyl-CoA) (r) | Acetyl-CoA + Dodecanoyl-CoA (n-C12:0CoA) <-> 3-Oxotetradecanoyl-CoA + Coenzyme A | cytosol | 2.3.1.16, 2.3.1.9 | WP_056905176.1 | -
Acetyl-CoA carboxylase | Acetyl-CoA + ATP + Bicarbonate -> ADP + H+ + Malonyl CoA + Phosphate | cytosol | 6.4.1.2 | WP_193661250.1 and WP_228942134.1 | -
Malonyl-CoA Decarboxylase cytoplasmic | H+ + Malonyl CoA -> Acetyl-CoA + CO_2 | cytosol | 4.1.1.9 | WP_156697903.1 and WP_193661250.1 and WP_228942134.1 | -
3-cis-2-trans-enoyl-CoA isomerase | Octadecenoyl-CoA (n-C18:1CoA) <-> Trans-Octadec-2-enoyl-CoA | cytosol | 5.3.3.8 | WP_056863942.1 or WP_228941471.1 or WP_228942520.1 | -
Fatty-acid-CoA thioesterase (hexadecanoate) | H_2O + Palmitoyl-CoA (n-C16:0CoA) -> Coenzyme A + H+ + Hexadecanoate (n-C16:0) | cytosol | 3.1.2.2, 3.1.2.22 | WP_056864296.1 or WP_228942097.1 | -
Fatty acid  CoA ligase  hexadecanoate | ATP + Coenzyme A + Hexadecanoate (n-C16:0) -> AMP + Palmitoyl-CoA (n-C16:0CoA) + Diphosphate | cytosol | 6.2.1.3 | WP_056903332.1 or WP_228941293.1 | -
Fatty-acid-CoA thioesterase (octadecenoate) | H_2O + Octadecenoyl-CoA (n-C18:1CoA) -> Coenzyme A + H+ + Octadecenoate (n-C18:1) | cytosol | - | WP_056864296.1 or WP_228942097.1 | -
Fatty acid  CoA ligase  octadecenoate | ATP + Coenzyme A + Octadecenoate (n-C18:1) -> AMP + Octadecenoyl-CoA (n-C18:1CoA) + Diphosphate | cytosol | - | WP_056903332.1 or WP_228941293.1 | -

Genes: WP_056905176.1, WP_193661250.1, WP_228942134.1, WP_056863942.1, WP_228941471.1, WP_228942520.1, WP_228942333.1, WP_056864296.1, WP_228942097.1, WP_056903332.1, WP_228941293.1, WP_056863880.1, WP_056864471.1, WP_082500468.1, WP_156697903.1, WP_056864248.1, WP_056903930.1